Path2Models BMID000000140957: Cysteine and methionine metabolism
Organism: Saccharopolyspora erythraea (strain NRRL 23338)
44 reactions and 74 genes.
The model assigns no subsystems; reactions are grouped by the KEGG pathway of their KEGG reaction, so a group may be only a fragment of its pathway. Arrows are two-way because the pipeline did not curate directions.

reaction | equation | compartment | EC | gene rule | PMID
L-serine hydro-lyase (adding homocysteine; L-cystathionine-forming) | H2O + L-cystathionine dizwitterion ⇌ homocysteine zwitterion + L-serine | intracellular | 4.2.1.22 | SACE_RS04390 [SACE_0899] or MetaCyc_GD36_200890_MONOMER | -
5-Methyltetrahydrofolate:L-homocysteine S-methyltransferase | L-methionine zwitterion + (6S)-5,6,7,8-tetrahydrofolate ⇌ homocysteine zwitterion + 5-methyltetrahydrofolate(2-) | intracellular | 2.1.1.13, 2.1.1.14 | metH [SACE_3898] or mmuM [SACE_3890] or metE [SACE_4744] or metE [SACE_6349] or SACE_RS34030 [SACE_7052] or MetaCyc_GD36_203852_MONOMER | -
L-cystathionine L-homocysteine-lyase (deaminating; pyruvate-forming) | H2O + L-cystathionine dizwitterion ⇌ homocysteine zwitterion + NH4(+) + pyruvate | intracellular | 4.4.1.8 | SACE_RS14795 [SACE_3049] | -
5-Methyltetrahydropteroyltri-L-glutamate:L-homocysteine S-methyltransferase | homocysteine zwitterion + 5-methyltetrahydropteroyltri-L-glutamate(4-) ⇌ tetrahydropteroyltri-L-glutamate(4-) + L-methionine zwitterion | intracellular | 2.1.1.14 | metE [SACE_4744] or metE [SACE_6349] or SACE_RS34030 [SACE_7052] or mmuM [SACE_3890] or metH [SACE_3898] or MetaCyc_GD36_206047_MONOMER or MetaCyc_GD36_206911_MONOMER or MetaCyc_GD36_204695_MONOMER or MetaCyc_GD36_206212_MONOMER | -
ATP:L-methionine S-adenosyltransferase | H2O + ATP + L-methionine zwitterion ⇌ diphosphate(3-) + S-adenosyl-L-methionine + phosphate | intracellular | 2.5.1.6 | metK [SACE_2103] or metK [SACE_3900] or MetaCyc_GD36_202090_MONOMER or MetaCyc_GD36_203854_MONOMER | -
S-adenosyl-L-methionine carboxy-lyase [(5-deoxy-5-adenosyl)(3-aminopropyl)methylsulfonium-forming] | H(+) + S-adenosyl-L-methionine ⇌ CO(2) + S-adenosylmethioninaminium | intracellular | 4.1.1.50 | speD [SACE_1267] or speD [SACE_4335] or MetaCyc_GD36_201254_MONOMER or MetaCyc_GD36_201253_MONOMER or MetaCyc_GD36_204287_MONOMER | -
S-adenosylmethioninamine:putrescine 3-aminopropyltransferase | H(+) + spermidine(3+) + 5'-S-methyl-5'-thioadenosine ⇌ putrescine + S-adenosylmethioninaminium | intracellular | 2.5.1.16 | SACE_RS02245 [SACE_0456] or MetaCyc_GD36_200456_MONOMER | -
S-adenosylmethioninamine:spermidine 3-aminopropyltransferase | H(+) + 5'-S-methyl-5'-thioadenosine + spermine(4+) ⇌ spermidine(3+) + S-adenosylmethioninaminium | intracellular | 2.5.1.16, 2.5.1.22 | SACE_RS02245 [SACE_0456] | -
S-Adenosyl-L-methionine:DNA (cytosine-5-)-methyltransferase | H(+) + a DNA 5-methylcytosine + S-adenosyl-L-homocysteine ⇌ DNA-Cytosines + S-adenosyl-L-methionine | intracellular | 2.1.1.37 | SACE_RS36135 [SACE_1123] or SACE_RS07650 [SACE_1557] or MetaCyc_GD36_201064_MONOMER or MetaCyc_GD36_205059_MONOMER or MetaCyc_GD36_201114_MONOMER or MetaCyc_GD36_201553_MONOMER | -
S-Adenosyl-L-methionine:L-homocysteine S-methyltransferase | H(+) + S-adenosyl-L-homocysteine + L-methionine zwitterion ⇌ homocysteine zwitterion + S-adenosyl-L-methionine | intracellular | 2.1.1.-, 2.1.1.10 | mmuM [SACE_3890] or metH [SACE_3898] or metE [SACE_4744] or metE [SACE_6349] or SACE_RS34030 [SACE_7052] or MetaCyc_GD36_203844_MONOMER | -
S-Adenosyl-L-homocysteine hydrolase | S-adenosyl-L-homocysteine + H2O ⇌ homocysteine zwitterion + adenosine | intracellular | 3.3.1.1 | ahcY [SACE_3897] or ahcY [SACE_6450] or MetaCyc_GD36_203851_MONOMER or MetaCyc_GD36_206317_MONOMER | -
O4-succinyl-L-homoserine:hydrogen sulfide S-(3-amino-3-carboxypropyl)transferase | O-succinyl-L-homoserinate(1-) + hydrogen sulfide ⇌ homocysteine zwitterion + succinate(2-) | intracellular | 2.5.1.-, 2.5.1.48, 4.2.99.9 | SACE_RS04405 [SACE_0902] | -
O-acetyl-L-homoserine acetate-lyase (L-homocysteine forming) | H(+) + thioredoxin + trioxidosulfanidosulfate(1-) + O-acetyl-L-homoserine zwitterion ⇌ homocysteine zwitterion + thioredoxin disulfide + acetate + HSO(3)(-) | intracellular | 2.5.1.49 | SACE_RS04405 [SACE_0902] | -
O3-acetyl-L-serine:hydrogen-sulfide 2-amino-2-carboxyethyltransferase | acetate + L-cysteine zwitterion ⇌ O-acetyl-L-serine zwitterion + hydrogen sulfide | intracellular | 2.5.1.47, 2.5.1.49, 2.5.1.65, 4.2.99.8 | SACE_RS05880 [SACE_1206] or SACE_RS08495 [SACE_1726] or SACE_RS14035 [SACE_2893] or sbnA [SACE_3013] or sbnA [SACE_4282] or SACE_RS30405 [SACE_6328] or cds1 [SACE_6924] or MetaCyc_GD36_201192_MONOMER or MetaCyc_GD36_201721_MONOMER or MetaCyc_GD36_202853_MONOMER or MetaCyc_GD36_202973_MONOMER or MetaCyc_GD36_204234_MONOMER or MetaCyc_GD36_206192_MONOMER or MetaCyc_GD36_206785_MONOMER | -
acetyl-CoA:L-serine O-acetyltransferase | CoA + O-acetyl-L-serine zwitterion ⇌ acetyl-CoA(4-) + L-serine | intracellular | 2.3.1.30 | epsC [SACE_2889] or MetaCyc_GD36_202849_MONOMER | -
L-Serine hydro-lyase | 2-aminoacrylic acid + H2O ⇌ L-serine | intracellular | 4.3.1.17 | SACE_RS21815 [SACE_4501] or SACE_RS30645 [SACE_6377] | -
O3-Acetyl-L-serine acetate-lyase (adding hydrogen sulfide) | H(+) + S-sulfo-L-cysteine + acetate ⇌ trioxidosulfanidosulfate(1-) + O-acetyl-L-serine zwitterion | intracellular | 2.5.1.47, 2.5.1.48 | SACE_RS05880 [SACE_1206] or MetaCyc_GD36_201192_MONOMER or MetaCyc_GD36_201721_MONOMER or MetaCyc_GD36_202853_MONOMER or MetaCyc_GD36_202973_MONOMER or MetaCyc_GD36_204234_MONOMER or MetaCyc_GD36_206192_MONOMER or MetaCyc_GD36_206785_MONOMER | -
3-Mercaptopyruvate:cyanide sulfurtransferase | pyruvate + trioxidosulfanidosulfate(1-) ⇌ 3-mercaptopyruvate + HSO(3)(-) | intracellular | 2.8.1.2 | SACE_RS08735 [SACE_1777] or SACE_RS34300 [SACE_7106] | -
R04861 | H(+) + pyruvate + HSO(3)(-) ⇌ H(+) + H2O + 3-sulfinyl-pyruvate | intracellular | - | - | -
3-sulfino-L-alanine:2-oxoglutarate aminotransferase | 2-oxoglutarate + 3-sulfino-L-alanine ⇌ 3-sulfinyl-pyruvate + L-glutamate | intracellular | 2.6.1.-, 2.6.1.1 | MetaCyc_GD36_204271_MONOMER or MetaCyc_GD36_206736_MONOMER or MetaCyc_GD36_207021_MONOMER | -
L-cysteate:2-oxoglutarate aminotransferase | 2-oxoglutarate + L-cysteate(1-) ⇌ 3-sulfonatopyruvate(2-) + L-glutamate | intracellular | 2.6.1.1 | MetaCyc_GD36_204271_MONOMER or MetaCyc_GD36_206736_MONOMER or MetaCyc_GD36_207021_MONOMER | -
(R)-2-hydroxyacid:NAD+ oxidoreductase | H(+) + NADH(2-) + 3-sulfonatopyruvate(2-) ⇌ (R)-3-sulfolactate + NAD(+) | intracellular | 1.1.1.-, 1.1.1.272, 1.1.1.337 | - | -
L-Homoserine:NAD+ oxidoreductase | H(+) + NADH(2-) + L-aspartate 4-semialdehyde ⇌ L-homoserine zwitterion + NAD(+) | intracellular | 1.1.1.3 | SACE_RS10930 [SACE_2236] or SACE_RS30255 [SACE_6298] | -
L-homoserine:NADP+ oxidoreductase | H(+) + L-aspartate 4-semialdehyde + NADPH ⇌ L-homoserine zwitterion + NADP(+) | intracellular | 1.1.1.3 | SACE_RS10930 [SACE_2236] or SACE_RS30255 [SACE_6298] or MetaCyc_GD36_202222_MONOMER or MetaCyc_GD36_206162_MONOMER | -
L-Aspartate-4-semialdehyde:NADP+ oxidoreductase (phosphorylating) | H(+) + 4-phosphonato-L-aspartic acid(2-) + NADPH ⇌ L-aspartate 4-semialdehyde + NADP(+) + phosphate | intracellular | 1.2.1.11 | SACE_RS01385 [SACE_0283] or MetaCyc_GD36_200282_MONOMER | -
L-cysteate bisulfite-lyase (deaminating) | H2O + L-cysteate(1-) ⇌ NH4(+) + pyruvate + HSO(3)(-) | intracellular | 4.4.1.25 | - | -
L-cystathionine cysteine-lyase (deaminating; 2-oxobutanoate-forming) | H2O + L-cystathionine dizwitterion ⇌ NH4(+) + 2-oxobutanoate + L-cysteine zwitterion | intracellular | 4.4.1.1 | SACE_RS29440 [SACE_6136] or MetaCyc_GD36_205998_MONOMER | -
L-methionine methanethiol-lyase (deaminating;2-oxobutanoate-forming) | H2O + L-methionine zwitterion ⇌ NH4(+) + 2-oxobutanoate + methanethiol | intracellular | 4.4.1.11 | SACE_RS16380 [SACE_3377] or MetaCyc_GD36_203334_MONOMER | -
O-Succinyl-L-homoserine succinate-lyase (deaminating; 2-oxobutanoate-forming) | H(+) + H2O + O-succinyl-L-homoserinate(1-) ⇌ 2 H(+) + NH4(+) + 2-oxobutanoate + succinate(2-) | intracellular | 2.5.1.48, 4.2.99.9 | SACE_RS04405 [SACE_0902] or MetaCyc_GD36_200893_MONOMER | -
L-Cystine L-Cysteine-lyase (deaminating) | H2O + L-cystine zwitterion ⇌ NH4(+) + pyruvate + 3-disulfanyl-L-alanine zwitterion | intracellular | 4.4.1.1, 4.4.1.8 | SACE_RS14795 [SACE_3049] or SACE_RS29440 [SACE_6136] | -
L-Cysteine hydrogen-sulfide-lyase (deaminating; pyruvate-forming) | H2O + L-cysteine zwitterion ⇌ H(+) + NH4(+) + pyruvate + hydrogen sulfide | intracellular | 4.1.99.1, 4.4.1.1, 4.4.1.8 | SACE_RS14795 [SACE_3049] or SACE_RS29440 [SACE_6136] or MetaCyc_GD36_205998_MONOMER | -
O-acetyl-L-homoserine:hydrogen sulfide S-(3-amino-3-carboxypropyl)transferase | O-acetyl-L-homoserine zwitterion + hydrogen sulfide ⇌ homocysteine zwitterion + acetate | intracellular | 2.5.1.49, 4.2.99.10, 4.2.99.8 | SACE_RS04405 [SACE_0902] | -
O-Acetyl-L-homoserine succinate-lyase (adding cysteine) | H(+) + acetate + L-cystathionine dizwitterion ⇌ L-cysteine zwitterion + O-acetyl-L-homoserine zwitterion | intracellular | 2.5.1.48, 2.5.1.49, 4.2.99.9 | SACE_RS04405 [SACE_0902] or MetaCyc_GD36_200893_MONOMER | -
O-Succinyl-L-homoserine succinate-lyase (adding cysteine) | H(+) + succinate(2-) + L-cystathionine dizwitterion ⇌ L-cysteine zwitterion + O-succinyl-L-homoserinate(1-) | intracellular | 2.5.1.48, 4.2.99.9 | SACE_RS04405 [SACE_0902] or MetaCyc_GD36_200893_MONOMER | -
L-Cysteine:oxygen oxidoreductase | H(+) + 3-sulfino-L-alanine ⇌ dioxygen + L-cysteine zwitterion | intracellular | 1.13.11.20 | MetaCyc_GD36_205995_MONOMER or MetaCyc_GD36_206074_MONOMER | -
1,2-dihydroxy-5-(methylthio)pent-1-en-3-one:oxygen oxidoreductase (formate-forming) | H(+) + 4-methylthio-2-oxobutanoate + formate ⇌ dioxygen + 1,2-dihydroxy-3-keto-5-methylthiopentene | intracellular | 1.13.11.54 | SACE_RS17480 [SACE_3605] | -
1,2-dihydroxy-5-(methylthio)pent-1-en-3-one:oxygen oxidoreductase (formate- and CO-forming) | H(+) + dioxygen + 1,2-dihydroxy-3-keto-5-methylthiopentene ⇌ H(+) + 3-(methylthio)propionate + carbon monoxide(1+) + formate | intracellular | 1.13.11.53 | SACE_RS17480 [SACE_3605] | -
2-hydroxy-5-(methylthio)-3-oxopent-1-enyl phosphate phosphohydrolase | H2O + 5-(methylsulfanyl)-2,3-dioxopentyl phosphate(2-) ⇌ H(+) + 1,2-dihydroxy-3-keto-5-methylthiopentene + phosphate | intracellular | 3.1.3.77, 3.1.3.87 | mtnC [SACE_3607] | -
Trimethylaminoacetate:L-homosysteine S-methyltransferase | homocysteine zwitterion + betaine ⇌ N,N-dimethylglycine zwitterion + L-methionine zwitterion | intracellular | 2.1.1.5 | mmuM [SACE_3890] or metH [SACE_3898] or metE [SACE_4744] or metE [SACE_6349] or SACE_RS34030 [SACE_7052] | -
S-(5-deoxy-D-ribos-5-yl)-L-homocysteine homocysteine-lyase [(4S)-4,5-dihydroxypentan-2,3-dione-forming] | homocysteine zwitterion + (S)-4,5-dihydroxypentane-2,3-dione ⇌ S-(5-deoxy-D-ribos-5-yl)-L-homocysteine zwitterion | intracellular | 4.4.1.21 | - | -
S-Adenosyl-L-homocysteine homocysteinylribohydrolase | adenine + S-(5-deoxy-D-ribos-5-yl)-L-homocysteine zwitterion ⇌ S-adenosyl-L-homocysteine + H2O | intracellular | 3.2.2.9 | - | -
ATP:L-aspartate 4-phosphotransferase | ATP + L-aspartate(1-) ⇌ 4-phosphonato-L-aspartic acid(2-) + ADP | intracellular | 2.7.2.4 | SACE_RS01380 [SACE_0282] or MetaCyc_GD36_200281_MONOMER | -
S-methyl-5-thio-D-ribulose-1-phosphate hydro-lyase | H2O + 5-(methylsulfanyl)-2,3-dioxopentyl phosphate(2-) ⇌ S-methyl-5-thio-D-ribulose 1-phosphate(2-) | intracellular | 4.2.1.109 | mtnB [SACE_3606] | -
5-Methylthio-5-deoxy-D-ribose-1-phosphate ketol-isomerase | S-methyl-5-thio-alpha-D-ribose 1-phosphate(2-) ⇌ S-methyl-5-thio-D-ribulose 1-phosphate(2-) | intracellular | 5.3.1.23 | SACE_RS17495 [SACE_3608] or MetaCyc_GD36_203565_MONOMER | -